Gut microbiome atlas model msp_0649: Pantothenate and CoA biosynthesis
Organism: Acidaminococcus sp. Marseille-P4266 (metagenomic species pangenome msp_0649)
11 reactions.
The model file names no subsystems; reactions are grouped by the subsystem or pathway that their identifiers have in BiGG, VMH, KEGG or MetaCyc, so a group may be only a fragment of its pathway.

1. 2-Acetolactate pyruvate-lyase (carboxylating), EC 2.2.1.6, 4.1.3.18
   2 Pyruvate + H+ => CO2 + ALCTT  (cytosol)

2. 2,3-Dihydroxy-3-methylbutanoate:NADP+ oxidoreductase (isomerizing), EC 1.1.1.86
   NADPH + H+ + ALCTT => NADP + 2,3-Dihydroxy-isovalerate  (cytosol)

3. 2,3-Dihydroxy-3-methylbutanoate hydro-lyase, EC 4.2.1.9
   2,3-Dihydroxy-isovalerate => H2O + 3-Methyl-2-oxobutanoate  (cytosol)

4. ATP:pantothenate 4'-phosphotransferase, EC 2.7.1.33, 2.7.1.34
   ATP + Pantetheine => ADP + Phosphopantetheine  (cytosol)

5. ATP:pantetheine-4'-phosphate adenylyltransferase, EC 2.7.7.3
   ATP + Phosphopantetheine <=> PPi + Dephospho-CoA  (cytosol)

6. ATP:dephospho-CoA 3'-phosphotransferase, EC 2.7.1.24
   ATP + Dephospho-CoA => ADP + CoA  (cytosol)

7. ATP:pantothenate 4'-phosphotransferase, EC 2.7.1.33
   ATP + N-Pantothenoylcysteine <=> ADP + (R)-4'-Phosphopantothenoyl-L-cysteine  (cytosol)

8. N-[(R)-4'-Phosphopantothenoyl]-L-cysteine carboxy-lyase, EC 4.1.1.36
   H+ + (R)-4'-Phosphopantothenoyl-L-cysteine => CO2 + Phosphopantetheine  (cytosol)

9. CoA:apo-[acyl-carrier-protein] pantetheinephosphotransferase, EC 2.7.8.7
   CoA + apo-ACP => Adenosine 3-5-bisphosphate + ACP  (cytosol)

10. ATP:pantothenate 4'-phosphotransferase, EC 2.7.1.33
   ATP + PAN => ADP + 4-phosphopantothenate  (cytosol)

11. phosphopantothenate-cysteine ligase, EC 6.3.2.5
   CTP + L-Cysteine + 4-phosphopantothenate => PPi + CMP + (R)-4'-Phosphopantothenoyl-L-cysteine  (cytosol)